KBase model GCF_000347695.1: Peptidoglycan biosynthesis
Organism: Bifidobacterium thermophilum RBL67
7 reactions and 5 genes.
The model file names no subsystems; reactions are grouped by the subsystem or pathway that their identifiers have in BiGG, VMH, KEGG or MetaCyc, so a group may be only a fragment of its pathway.

1. Undecaprenyl-diphosphate phosphohydrolase, EC 3.6.1.27
   H2O + Bactoprenyl diphosphate → Phosphate + 2 H+ + Undecaprenylphosphate  (cytosol)
   Genes: D805_RS04860

2. UDPMurAc(oyl-L-Ala-D-gamma-Glu-L-Lys-D-Ala-D-Ala):undecaprenyl-phosphate phospho-N-acetylmuramoyl-pentapeptide-transferase, EC 2.7.8.13
   Undecaprenylphosphate + UDPMurAc(oyl-L-Ala-D-gamma-Glu-L-Lys-D-Ala-D-Ala) ⇌ UMP + MurAc(oyl-L-Ala-D-gamma-Glu-L-Lys-D-Ala-D-Ala)-diphospho- undecaprenol  (cytosol)
   Genes: D805_RS02735

3. UDP-N-acetylmuramoyl-L-alanyl-gamma-D-glutamyl-meso-2,6-diaminopimeloyl-D-alanyl-D-alanine:undecaprenyl-phosphate phospho-N-acetylmuramoyl-pentapeptide-transferase, EC 2.7.8.13
   Undecaprenylphosphate + UDP-N-acetylmuramoyl-L-alanyl-D-glutamyl-6-carboxy-L-lysyl-D-alanyl- D-alanine ⇌ UMP + Undecaprenyl-diphospho-N-acetylmuramoyl-L-alanyl-D-glutamyl-meso-2-6-diaminopimeloyl-D-alanyl-D-alanine  (cytosol)
   Genes: D805_RS02735

4. UDP-N-acetyl-D-glucosamine:undecaprenyl-diphospho-N-acetylmuramoyl-L-alanyl-gamma-D-glutamyl-meso-2,6-diaminopimeloyl-D-alanyl-D-alanine 4-beta-N-acetylglucosaminlytransferase, EC 2.4.1.227
   UDP-N-acetylglucosamine + Undecaprenyl-diphospho-N-acetylmuramoyl-L-alanyl-D-glutamyl-meso-2-6-diaminopimeloyl-D-alanyl-D-alanine ⇌ UDP + Undecaprenyl-diphospho-N-acetylmuramoyl--N-acetylglucosamine-L-ala-D-glu-meso-2-6-diaminopimeloyl-D-ala-D-ala  (cytosol)
   Genes: D805_RS02750

5. Undecaprenyl-diphospho-N-acetylmuramoyl-(N-acetylglucosamine)-, EC 6.3.1.2
   ATP + NH3 + Undecaprenyl-diphospho-N-acetylmuramoyl--N-acetylglucosamine-L-ala-D-glu-meso-2-6-diaminopimeloyl-D-ala-D-ala → ADP + Phosphate + H+ + Undecaprenyl-diphospho-N-acetylmuramoyl-(N-acetylglucosamine)-L-alanyl-D-glutaminyl-meso-2,6-diaminopimeloyl-D-alanyl-D-alanine  (cytosol)
   Genes: D805_RS02640 and D805_RS08345

6. UDP-N-acetyl-D-glucosamine:N-acetyl-alpha-D-muramyl(oyl-L-Ala-gamma-D-Glu-L-Lys-D-Ala-D-Ala)-diphosphoundecaprenol 4-beta-N-acetylglucosaminlytransferase, EC 2.4.1.227
   UDP-N-acetylglucosamine + MurAc(oyl-L-Ala-D-gamma-Glu-L-Lys-D-Ala-D-Ala)-diphospho- undecaprenol ⇌ UDP + Undecaprenyl-diphospho-N-acetylmuramoyl-(N-acetylglucosamine)-L-alanyl-gamma-D-glutamyl-L-lysyl-D-alanyl-D-alanine  (cytosol)
   Genes: D805_RS02750

7. Undecaprenyl-diphospho-N-acetylmuramoyl-(N-acetylglucosamine)-L-alanyl-gamma-D-glutamyl-L-lysyl-D-alanyl-D-alanine:ammonia ligase (ADP-forming), EC 6.3.5.-
   ATP + NH3 + Undecaprenyl-diphospho-N-acetylmuramoyl-(N-acetylglucosamine)-L-alanyl-gamma-D-glutamyl-L-lysyl-D-alanyl-D-alanine → ADP + Phosphate + H+ + Undecaprenyl-diphospho-N-acetylmuramoyl-(N-acetylglucosamine)-L-alanyl-D-isoglutaminyl-L-lysyl-D-alanyl-D-alanine  (cytosol)
   Genes: D805_RS02640 and D805_RS08345